Chlorocyclohexane and chlorobenzene degradation in Gardnerella vaginalis
Subsystem of 2702.94 (emmamglass/Gardnerella_Pangenome), a genome-scale metabolic model of Gardnerella vaginalis. It holds 6 reactions and 2 genes.
The model file names no subsystems; reactions are grouped by the subsystem or pathway that their identifiers have in BiGG, VMH, KEGG or MetaCyc, so a group may be only a fragment of its pathway.
The model names genes by KEGG entries, such as ton:TON_1169. These are probably homologs, not this organism's own genes.

1. Chloroacetic acid halidohydrolase (rxn03599_c), EC 3.8.1.2, 3.8.1.3
   Chloroacetic acid + H2O <-> H+ + Cl- + Glycolate  (cytosol)
   Genes: ton:TON_1169

2. 4-carboxymethylenebut-2-en-4-olide lactonohydrolase (rxn38509_c), EC 3.1.1.45
   trans-4-Carboxymethylenebut-2-en-4-olide + H2O <-> Maleylacetate + H+  (cytosol)
   Genes: llu:AKJ09_01258

3. 4-Carboxymethylenebut-2-en-4-olide lactonohydrolase (rxn38059_c), EC 3.1.1.45
   4-Carboxymethylenebut-2-en-4-olide + H2O <-> H+ + Maleylacetate  (cytosol)
   Genes: llu:AKJ09_01258

4. 4-carboxymethylenebut-2-en-4-olide lactonohydrolase (rxn04650_c), EC 3.1.1.45
   2,5-Dichloro-carboxymethylenebut-2-en-4-olide + H2O -> 2,5-Dichloro-4-oxohex-2-enedioate + H+  (cytosol)
   Genes: llu:AKJ09_01258

5. 2,3,5-trichlorodienelactone lactonohydrolase (rxn15998_c), EC 3.1.1.45
   2,3,5-Trichlorodienelactone + H2O -> 2,3,5-Trichloromaleylacetate + H+  (cytosol)
   Genes: llu:AKJ09_01258

6. Protoanemonin lactonohydrolase (rxn03800_c), EC 3.1.1.45
   Protoanemonin + H2O <-> cis-Acetylacrylate + H+  (cytosol)
   Genes: llu:AKJ09_01258